Cardiolipin Biosynthesis CL(i-14:0/i-14:0/i-24:0/a-13:0) (SMP0062598, PW063550)

Organism: Homo sapiens
Category: Disease

Summary:
Cardiolipin (CL) is an important component of the inner mitochondrial membrane where it constitutes about 20% of the total lipid composition. It is essential for the optimal function of numerous enzymes that are involved in mitochondrial energy metabolism. (Wikipedia) Cardiolipin biosynthesis occurs mainly in the mitochondria, but there also exists an alternative synthesis route for CDP-diacylglycerol that takes place in the endoplasmic reticulum. This second route may supplement this pathway. All membrane-localized enzymes are coloured dark green in the image. First, dihydroxyacetone phosphate (or glycerone phosphate) from glycolysis is used by the cytosolic enzyme glycerol-3-phosphate dehydrogenase [NAD(+)] to synthesize sn-glycerol 3-phosphate. Second, the mitochondrial outer membrane enzyme glycerol-3-phosphate acyltransferase esterifies an acyl-group to the sn-1 position of sn-glycerol 3-phosphate to form 1-acyl-sn-glycerol 3-phosphate (lysophosphatidic acid or LPA). Third, the enzyme 1-acyl-sn-glycerol-3-phosphate acyltransferase converts LPA into phosphatidic acid (PA or 1,2-diacyl-sn-glycerol 3-phosphate) by esterifying an acyl-group to the sn-2 position of the glycerol backbone. PA is then transferred to the inner mitochondrial membrane to continue cardiolipin synthesis. Fourth, magnesium-dependent phosphatidate cytidylyltransferase catalyzes the conversion of PA into CDP-diacylglycerol. Fifth, CDP-diacylglycerol--glycerol-3-phosphate 3-phosphatidyltransferase synthesizes phosphatidylglycerophosphate (PGP). Sixth, phosphatidylglycerophosphatase and protein-tyrosine phosphatase dephosphorylates PGP to form phosphatidylglycerol (PG). Last, cardiolipin synthase catalyzes the synthesis of cardiolipin by transferring a phosphatidyl group from a second CDP-diacylglycerol to PG. It requires a divalent metal cation cofactor. Newly synthesized cardiolipins undergo remodeling, a process carried out by the enzyme tafazzin. A mutated tafazzin gene disrupts this post-synthetic remodeling and causes Barth syndrome (BTHS), an X-linked human disease (PMID: 16973164). BTHS patients seem to lack acyl specificity and consequently, many potential cardiolipin species can exist (PMID: 16226238).

Proteins:
Phosphatidate cytidylyltransferase 2 (CDS2, O95674); Cardiolipin synthase (CRLS1, Q9UJA2); CDP-diacylglycerol--glycerol-3-phosphate 3-phosphatidyltransferase, mitochondrial (PGS1, Q32NB8); Glycerol-3-phosphate acyltransferase 1, mitochondrial (GPAM, Q9HCL2); Glycerol-3-phosphate dehydrogenase [NAD(+)], cytoplasmic (GPD1, P21695); Phosphatidylglycerophosphatase and protein-tyrosine phosphatase 1 (PTPMT1, Q8WUK0); 1-acyl-sn-glycerol-3-phosphate acyltransferase epsilon (AGPAT5, Q9NUQ2)

Metabolites:
CDP-DG(i-14:0/i-14:0); CDP-DG(i-24:0/a-13:0); CL(i-14:0/i-14:0/i-24:0/a-13:0); Coenzyme A; Cytidine monophosphate; Cytidine triphosphate; Dihydroxyacetone phosphate; Glycerol 3-phosphate; Hydrogen Ion; Isotetradecanoyl-CoA; LPA(i-14:0/0:0); NAD; NADH; PA(i-14:0/i-14:0); PG(i-14:0/i-14:0); PGP(i-14:0/i-14:0); Phosphate; Pyrophosphate; Water

Steps:
1. NADH + Dihydroxyacetone phosphate + Hydrogen Ion => NAD + Glycerol 3-phosphate; catalyst: Glycerol-3-phosphate dehydrogenase [NAD(+)], cytoplasmic (GPD1)
2. Isotetradecanoyl-CoA + Glycerol 3-phosphate => Coenzyme A + LPA(i-14:0/0:0); catalyst: Glycerol-3-phosphate acyltransferase 1, mitochondrial (GPAM)
3. LPA(i-14:0/0:0) + Isotetradecanoyl-CoA => Coenzyme A + PA(i-14:0/i-14:0); catalyst: 1-acyl-sn-glycerol-3-phosphate acyltransferase epsilon (AGPAT5)
4. PA(i-14:0/i-14:0) + Cytidine triphosphate => CDP-DG(i-14:0/i-14:0) + Pyrophosphate; catalyst: Phosphatidate cytidylyltransferase 2 (CDS2); EC 2.7.7.41
5. CDP-DG(i-14:0/i-14:0) + Glycerol 3-phosphate => Cytidine monophosphate + PGP(i-14:0/i-14:0); catalyst: CDP-diacylglycerol--glycerol-3-phosphate 3-phosphatidyltransferase, mitochondrial (PGS1); EC 2.7.8.5
6. PGP(i-14:0/i-14:0) + Water => PG(i-14:0/i-14:0) + Phosphate; catalyst: Phosphatidylglycerophosphatase and protein-tyrosine phosphatase 1 (PTPMT1)
7. CDP-DG(i-24:0/a-13:0) + PG(i-14:0/i-14:0) => Cytidine monophosphate + CL(i-14:0/i-14:0/i-24:0/a-13:0); catalyst: Cardiolipin synthase (CRLS1)

Linked pathways:
Glycolysis via Dihydroxyacetone phosphate

References:
PMID 16678169, PMID 21173190, PMID 22409430, PMID 18238778, PMID 16460752, PMID 24549054, PMID 7772607, PMID 14702039, PMID 17974005